CoA synthesis in Fusobacterium nucleatum subsp. animalis D11
Subsystem of AGORA 1.03 Fusobacterium nucleatum subsp. animalis D11, a genome-scale metabolic model of Fusobacterium nucleatum subsp. animalis D11. It holds 7 reactions and 5 genes.

- apoprotein + CoA => acyl carrier protein + H+ + adenosine 3,5-bismonophosphate(4-) in the cytosol. acyl-carrier protein synthase (EC 2.7.8.7), encoded by 556264.3.peg.1054.
- ATP + (R)-Pantothenate => D-4-Phosphopantothenate + ADP + H+ in the cytosol. Pantothenate Kinase (EC 2.7.1.33), encoded by 556264.3.peg.1379.
- D-4-Phosphopantothenate + ATP + L-cysteine => N-((R)-4-Phosphopantothenoyl)-L-cysteine + AMP + H+ + Diphosphate in the cytosol. Phosphopantothenate-Cysteine Ligase (EC 6.3.2, 6.3.2.5), encoded by 556264.3.peg.1581.
- N-((R)-4-Phosphopantothenoyl)-L-cysteine + H+ => CO2 + Pantetheine 4-phosphate in the cytosol. Phosphopantothenoylcysteine Decarboxylase (EC 4.1.1.36), encoded by 556264.3.peg.1581.
- ATP + H+ + Pantetheine 4-phosphate => Dephospho-CoA + Diphosphate in the cytosol. Phosphopantetheine Adenylyltransferase (Ec 2.7.7.3), encoded by 556264.3.peg.609.
- ATP + Dephospho-CoA => ADP + CoA + H+ in the cytosol. Dephospho Coenzyme A Kinase (EC 2.7.1.24), encoded by 556264.3.peg.2203.
- D-4-Phosphopantothenate + CTP + L-cysteine => N-((R)-4-Phosphopantothenoyl)-L-cysteine + CMP + H+ + Diphosphate in the cytosol. (R)-4-Phosphopantothenate:L-Cysteine Ligase Ec:6.3.2.5, encoded by 556264.3.peg.1581.

Genes: 556264.3.peg.1054, 556264.3.peg.2203, 556264.3.peg.1379, 556264.3.peg.1581, 556264.3.peg.609